A KEGG organism pathway
Organism: Paenibacillus polymyxa M1 (Prokaryotes > Bacteria > Bacilli > Paenibacillus)
The steps and any description are KEGG's general ones. This genome's genes are matched to them by orthology.

Reaction sequence 1
(1) Tetrahydrofolate <=> 5,10-Methylenetetrahydrofolate. 5,10-Methylenetetrahydrofolate + Glycine + H2O <=> Tetrahydrofolate + L-Serine (R00945, EC 2.1.2.1). Catalysed by glycine hydroxymethyltransferase: glyA (PPM_4630).
(2) 5,10-Methylenetetrahydrofolate <=> 5,10-Methenyltetrahydrofolate. 5,10-Methylenetetrahydrofolate + NADP+ <=> 5,10-Methenyltetrahydrofolate + NADPH (R01220, EC 1.5.1.5). Catalysed by methylenetetrahydrofolate dehydrogenase (NADP+) / methenyltetrahydrofolate cyclohydrolase: folD1 (PPM_0860), folD3 (PPM_3031).
(3) 5,10-Methenyltetrahydrofolate <=> 10-Formyltetrahydrofolate. 5,10-Methenyltetrahydrofolate + H2O <=> 10-Formyltetrahydrofolate + H+ (R01655, EC 3.5.4.9). Catalysed by methylenetetrahydrofolate dehydrogenase (NADP+) / methenyltetrahydrofolate cyclohydrolase: folD1, folD3; methenyltetrahydrofolate cyclohydrolase: ftcd (PPM_0859).
(4) 10-Formyltetrahydrofolate <=> Tetrahydrofolate. Tetrahydrofolate + Formate + ATP <=> ADP + Orthophosphate + 10-Formyltetrahydrofolate (R00943, EC 6.3.4.3). Catalysed by formate--tetrahydrofolate ligase: fhs (PPM_1191).

Reaction sequence 2 (genes listed for only part of it)
(1) L-Methionine => S-Adenosyl-L-methionine. Orthophosphate + Diphosphate + S-Adenosyl-L-methionine <=> ATP + L-Methionine + H2O (R00177, EC 2.5.1.6). Catalysed by S-adenosylmethionine synthetase: metK (PPM_4590).
(2) S-Adenosyl-L-methionine => S-Adenosyl-L-homocysteine. S-Adenosyl-L-methionine + DNA cytosine <=> S-Adenosyl-L-homocysteine + 5-Methylcytosine in DNA (R04858, EC 2.1.1.37). Catalysed by DNA (cytosine-5)-methyltransferase 1: dcm1 (PPM_p0169), scrFIA (PPM_p0201).
(3) S-Adenosyl-L-homocysteine => L-Homocysteine. S-Adenosyl-L-homocysteine + H2O <=> Adenosine + L-Homocysteine (R00192, EC 3.13.2.1). Catalysed by adenosylhomocysteinase: ahcY (PPM_3366).
(4) L-Serine + L-Homocysteine => L-Cystathionine. Reaction R01290. No gene is listed for this step.

Further reactions
L-Cystathionine => L-Cysteine. L-Cystathionine + H2O <=> L-Cysteine + Ammonia + 2-Oxobutanoate (R01001, EC 4.4.1.1). Catalysed by cystathionine gamma-lyase / homocysteine desulfhydrase: yrhB (PPM_2116).
5-Methyltetrahydrofolate <=> Tetrahydrofolate. 5-Methyltetrahydrofolate + L-Homocysteine <=> Tetrahydrofolate + L-Methionine (R00946, EC 2.1.1.13). Catalysed by 5-methyltetrahydrofolate--homocysteine methyltransferase: metH (PPM_2689); methionine synthase / methylenetetrahydrofolate reductase (NADH): yitJ (PPM_3138).
Tetrahydrofolate <=> 5,10-Methylenetetrahydrofolate. [Protein]-S8-aminomethyldihydrolipoyllysine + Tetrahydrofolate <=> Dihydrolipoylprotein + 5,10-Methylenetetrahydrofolate + Ammonia (R04125, EC 2.1.2.10). Catalysed by glycine cleavage system T protein (aminomethyltransferase): gcvT (PPM_3792).
5,10-Methylenetetrahydrofolate <=> Dihydrofolate. dUMP + 5,10-Methylenetetrahydrofolate <=> Dihydrofolate + dTMP (R02101, EC 2.1.1.45). Catalysed by thymidylate synthase: thyA (PPM_2594).
Dihydrofolate <=> Tetrahydrofolate. Tetrahydrofolate + NAD+ <=> Dihydrofolate + NADH + H+ (R00936, EC 1.5.1.3). Catalysed by dihydrofolate reductase: dfrA (PPM_2593).
Dihydrofolate <=> Tetrahydrofolate. Tetrahydrofolate + NADP+ <=> Dihydrofolate + NADPH + H+ (R00939, EC 1.5.1.3). Catalysed by dihydrofolate reductase: dfrA.
5,10-Methylenetetrahydrofolate => 5-Methyltetrahydrofolate. 5-Methyltetrahydrofolate + NAD+ <=> 5,10-Methylenetetrahydrofolate + NADH + H+ (R07168, EC 1.5.1.54). Catalysed by methionine synthase / methylenetetrahydrofolate reductase (NADH): yitJ.
5,10-Methenyltetrahydrofolate => Folinic acid. Folinic acid <=> 5,10-Methenyltetrahydrofolate + H2O (R02300, EC 2.1.2.10). Catalysed by glycine cleavage system T protein (aminomethyltransferase): gcvT.
Folinic acid => 5,10-Methenyltetrahydrofolate. ATP + Folinic acid + H+ <=> ADP + Orthophosphate + 5,10-Methenyltetrahydrofolate (R02301, EC 6.3.3.2). Catalysed by 5-formyltetrahydrofolate cyclo-ligase: yqgN (PPM_1153).
5,10-Methenyltetrahydrofolate => Tetrahydrofolate. 5'-Phosphoribosylglycinamide + 5,10-Methenyltetrahydrofolate + H2O <=> 5'-Phosphoribosyl-N-formylglycinamide + Tetrahydrofolate (R04326, EC 2.1.2.2). Catalysed by phosphoribosylglycinamide formyltransferase 1: purN (PPM_0795).
10-Formyltetrahydrofolate => Tetrahydrofolate. 10-Formyltetrahydrofolate + H2O <=> Formate + Tetrahydrofolate (R00944, EC 3.5.1.10). Catalysed by formyltetrahydrofolate deformylase: purU (PPM_1239).
10-Formyltetrahydrofolate <=> Tetrahydrofolate. 10-Formyltetrahydrofolate + 5'-Phosphoribosylglycinamide <=> Tetrahydrofolate + 5'-Phosphoribosyl-N-formylglycinamide (R04325, EC 2.1.2.2). Catalysed by phosphoribosylglycinamide formyltransferase 1: purN.
10-Formyltetrahydrofolate <=> Tetrahydrofolate. 10-Formyltetrahydrofolate + 1-(5'-Phosphoribosyl)-5-amino-4-imidazolecarboxamide <=> Tetrahydrofolate + 1-(5'-Phosphoribosyl)-5-formamido-4-imidazolecarboxamide (R04560, EC 2.1.2.3). Catalysed by phosphoribosylaminoimidazolecarboxamide formyltransferase / IMP cyclohydrolase: purH (PPM_0796).
L-Homocysteine => L-Methionine. S-Methyl-L-methionine + L-Homocysteine <=> 2 L-Methionine (R11063, EC 2.1.1.10). Catalysed by homocysteine S-methyltransferase: mmuM (PPM_4919).
Folate => Tetrahydrofolate. Tetrahydrofolate + 2 NAD+ <=> Folate + 2 NADH + 2 H+ (R00937, EC 1.5.1.3). Catalysed by dihydrofolate reductase: dfrA.
Folate => Tetrahydrofolate. Tetrahydrofolate + 2 NADP+ <=> Folate + 2 NADPH + 2 H+ (R00940, EC 1.5.1.3). Catalysed by dihydrofolate reductase: dfrA.
Folate <=> Dihydrofolate. Dihydrofolate + NAD+ <=> Folate + NADH + H+ (R02235, EC 1.5.1.3). Catalysed by dihydrofolate reductase: dfrA.
Folate <=> Dihydrofolate. Dihydrofolate + NADP+ <=> Folate + NADPH + H+ (R02236, EC 1.5.1.3). Catalysed by dihydrofolate reductase: dfrA.

Other genes on the map
yqhJ (PPM_3793): glycine cleavage system P-protein, subunit 1 [K00282; EC 1.4.4.2]
yqhK (PPM_3794): putative glycine dehydrogenase subunit 2, glycine cleavage system P-protein subunit 2 [K00283; EC 1.4.4.2]
lpdA (PPM_0621): dihydrolipoamide dehydrogenase [K00382; EC 1.8.1.4]
pdhD (PPM_2595): pyruvate dehydrogenase complex E3 component,dihydrolipoamide dehydrogenase [K00382; EC 1.8.1.4]
lpdV (PPM_3010): dihydrolipoamide dehydrogenase [K00382; EC 1.8.1.4]
gcvH (PPM_3791): Glycine cleavage system H protein [K02437]

Name of this pathway: One carbon pool by folate - Paenibacillus polymyxa M1
KEGG pathway ppo00670
Class: Metabolism > Metabolism of cofactors and vitamins

Modules complete in this genome
Tetrahydrofolate biosynthesis, GTP => THF (M00126)
C1-unit interconversion, prokaryotes (M00140)
Glycine cleavage system (M00621)
